A KEGG organism pathway
Organism: Rhodothermus marinus SG0.5JP17-172 (Prokaryotes > Bacteria > Rhodothermota > Rhodothermus)
Genes are placed on KEGG's reference pathway by orthology. The organism may not use every step.

[Reaction sequence 1 (genes listed for only part of it)]
1) Tetrahydrofolate <=> 5,10-Methylenetetrahydrofolate. 5,10-Methylenetetrahydrofolate + Glycine + H2O <=> Tetrahydrofolate + L-Serine (R00945, EC 2.1.2.1). Catalysed by glycine hydroxymethyltransferase: Rhom172_0125.
2) 5,10-Methylenetetrahydrofolate <=> 5,10-Methenyltetrahydrofolate. 5,10-Methylenetetrahydrofolate + NADP+ <=> 5,10-Methenyltetrahydrofolate + NADPH (R01220, EC 1.5.1.5). Catalysed by methylenetetrahydrofolate dehydrogenase (NADP+) / methenyltetrahydrofolate cyclohydrolase: Rhom172_1914.
3) 5,10-Methenyltetrahydrofolate <=> 10-Formyltetrahydrofolate. 5,10-Methenyltetrahydrofolate + H2O <=> 10-Formyltetrahydrofolate + H+ (R01655, EC 3.5.4.9). Catalysed by methylenetetrahydrofolate dehydrogenase (NADP+) / methenyltetrahydrofolate cyclohydrolase: Rhom172_1914.
4) 10-Formyltetrahydrofolate <=> Tetrahydrofolate. Reaction R00943. No gene is listed for this step.

[Reaction sequence 2 (genes listed for only part of it)]
1) L-Methionine => S-Adenosyl-L-methionine. Orthophosphate + Diphosphate + S-Adenosyl-L-methionine <=> ATP + L-Methionine + H2O (R00177, EC 2.5.1.6). Catalysed by S-adenosylmethionine synthetase: Rhom172_2703.
2) S-Adenosyl-L-methionine => S-Adenosyl-L-homocysteine. Reaction R04858. No gene is listed for this step.
3) S-Adenosyl-L-homocysteine => L-Homocysteine. S-Adenosyl-L-homocysteine + H2O <=> Adenosine + L-Homocysteine (R00192, EC 3.13.2.1). Catalysed by adenosylhomocysteinase: Rhom172_2701.
4) L-Serine + L-Homocysteine => L-Cystathionine. Reaction R01290. No gene is listed for this step.

[Further reactions]
  5-Methyltetrahydrofolate <=> Tetrahydrofolate. 5-Methyltetrahydrofolate + L-Homocysteine <=> Tetrahydrofolate + L-Methionine (R00946, EC 2.1.1.13). Catalysed by 5-methyltetrahydrofolate--homocysteine methyltransferase: Rhom172_2432.
  Tetrahydrofolate <=> 5,10-Methylenetetrahydrofolate. [Protein]-S8-aminomethyldihydrolipoyllysine + Tetrahydrofolate <=> Dihydrolipoylprotein + 5,10-Methylenetetrahydrofolate + Ammonia (R04125, EC 2.1.2.10). Catalysed by glycine cleavage system T protein (aminomethyltransferase): Rhom172_1760.
  5,10-Methylenetetrahydrofolate <=> Dihydrofolate. dUMP + 5,10-Methylenetetrahydrofolate <=> Dihydrofolate + dTMP (R02101, EC 2.1.1.45). Catalysed by thymidylate synthase: Rhom172_0330.
  Dihydrofolate <=> Tetrahydrofolate. Tetrahydrofolate + NAD+ <=> Dihydrofolate + NADH + H+ (R00936, EC 1.5.1.3). Catalysed by dihydrofolate reductase: Rhom172_0333.
  Dihydrofolate <=> Tetrahydrofolate. Tetrahydrofolate + NADP+ <=> Dihydrofolate + NADPH + H+ (R00939, EC 1.5.1.3). Catalysed by dihydrofolate reductase: Rhom172_0333.
  5,10-Methylenetetrahydrofolate => 5-Methyltetrahydrofolate. 5-Methyltetrahydrofolate + NAD+ <=> 5,10-Methylenetetrahydrofolate + NADH + H+ (R07168, EC 1.5.1.54). Catalysed by methylenetetrahydrofolate reductase (NADH): Rhom172_0217.
  5,10-Methenyltetrahydrofolate => Folinic acid. Folinic acid <=> 5,10-Methenyltetrahydrofolate + H2O (R02300, EC 2.1.2.10). Catalysed by glycine cleavage system T protein (aminomethyltransferase): Rhom172_1760.
  Folinic acid => 5,10-Methenyltetrahydrofolate. ATP + Folinic acid + H+ <=> ADP + Orthophosphate + 5,10-Methenyltetrahydrofolate (R02301, EC 6.3.3.2). Catalysed by 5-formyltetrahydrofolate cyclo-ligase: Rhom172_1853.
  5,10-Methenyltetrahydrofolate => Tetrahydrofolate. 5'-Phosphoribosylglycinamide + 5,10-Methenyltetrahydrofolate + H2O <=> 5'-Phosphoribosyl-N-formylglycinamide + Tetrahydrofolate (R04326, EC 2.1.2.2). Catalysed by phosphoribosylglycinamide formyltransferase 1: Rhom172_0993.
  10-Formyltetrahydrofolate <=> Tetrahydrofolate. 10-Formyltetrahydrofolate + 5'-Phosphoribosylglycinamide <=> Tetrahydrofolate + 5'-Phosphoribosyl-N-formylglycinamide (R04325, EC 2.1.2.2). Catalysed by phosphoribosylglycinamide formyltransferase 1: Rhom172_0993.
  10-Formyltetrahydrofolate <=> Tetrahydrofolate. 10-Formyltetrahydrofolate + 1-(5'-Phosphoribosyl)-5-amino-4-imidazolecarboxamide <=> Tetrahydrofolate + 1-(5'-Phosphoribosyl)-5-formamido-4-imidazolecarboxamide (R04560, EC 2.1.2.3). Catalysed by phosphoribosylaminoimidazolecarboxamide formyltransferase / IMP cyclohydrolase: Rhom172_0992.
  Folate => Tetrahydrofolate. Tetrahydrofolate + 2 NAD+ <=> Folate + 2 NADH + 2 H+ (R00937, EC 1.5.1.3). Catalysed by dihydrofolate reductase: Rhom172_0333.
  Folate => Tetrahydrofolate. Tetrahydrofolate + 2 NADP+ <=> Folate + 2 NADPH + 2 H+ (R00940, EC 1.5.1.3). Catalysed by dihydrofolate reductase: Rhom172_0333.
  Folate <=> Dihydrofolate. Dihydrofolate + NAD+ <=> Folate + NADH + H+ (R02235, EC 1.5.1.3). Catalysed by dihydrofolate reductase: Rhom172_0333.
  Folate <=> Dihydrofolate. Dihydrofolate + NADP+ <=> Folate + NADPH + H+ (R02236, EC 1.5.1.3). Catalysed by dihydrofolate reductase: Rhom172_0333.

[Other genes on the map]
  Rhom172_2675: Glycine dehydrogenase (decarboxylating) [K00281; EC 1.4.4.2]
  Rhom172_0892: dihydrolipoamide dehydrogenase [K00382; EC 1.8.1.4]
  Rhom172_2207: Glycine cleavage system H protein [K02437]

This pathway is One carbon pool by folate - Rhodothermus marinus SG0.5JP17-172.
KEGG pathway rmg00670
Class: Metabolism > Metabolism of cofactors and vitamins

[Modules complete in this genome]
  Tetrahydrofolate biosynthesis, GTP => THF (M00126)
  Glycine cleavage system (M00621)
